Exchange and demand reactions in Homo sapiens
Subsystem of reconC (gabrielatof/MCF7-Fn-MetabolicModel), a genome-scale metabolic model of Homo sapiens. It holds 101 reactions.

Boundary reactions, extracellular space, leaves the system: L-3-Amino-isobutanoate; 3-Methyl-2-oxobutanoate; 4-Methyl-2-oxopentanoate; 4-Methylpentanal; 5-Oxoproline; Xanthurenic acid; Isomaltose; Lcystin; Rtotal c; L Arabinitol; Acetate; Acetoacetate; Acetone; Acetylcholine; Adenosine; 5-Amino-1-(5-Phospho-D-ribosyl)imidazole-4-carboxamide; 2-Oxoglutarate; Anthranilate; 20alpha-Hydroxyprogesterone; L-Aspartate; ATP; Bilirubin cytosol; N-Carbamoyl-L-aspartate; Chsterol c; CO2; Carbon monoxide; DATP; DCTP; DGTP; Digalactosylceramidesulfate; Dopamine; DTTP; Formaldehyde; Fumarate; D-Glucose; L-Glutamate; 5 L Glutamyl L alanine; Glycine betaine; GT1a (homo sapiens); Hydrogen peroxide; H2O; H+; Bicarbonate; D-Lactate; L-Lactate; L-Malate; Nicotinate; Ammonium; Norepinephrine; Orotate; Phosphatidylethanolamine (homo sapiens); Phosphatidylglycerol (homo sapiens); L-Proline; Pyridoxal; S-Sulfo-L-cysteine; Sphingosylphosphorylcholine (homo sapiens); Succinate; 5,6,7,8-Tetrahydrofolate; Thiamin; Urea; Uridine; Calciol; (+)-Vitamin D3; Omega hydroxy hexadecanoate (n-C16:0); Xanthosine 5'-phosphate; 7-alpha,25-Dihydroxycholesterol; Xylitol.

Boundary reactions, extracellular space, both ways: L-Alanine; L-Arginine; L-Asparagine; Calcium; Choline; Chloride; L-Cysteine; Folate; D-Galactose; L-Glutamine; Glycine; L-Histidine; L-Isoleucine; Myo-Inositol; L-Leucine; L-Lysine; L-Methionine; Sodium; Nicotinamide; O2; L-Phenylalanine; Phosphate; pnto_R; Pyridoxine; Pyruvate; Riboflavin; L-Serine; Sulfate; Thiamin monophosphate; L-Threonine; L-Tryptophan; L-Tyrosine; L-Valine.

Boundary reactions, cytoplasm, leaves the system: Biomass: total.

Boundary reactions, cytoplasm, enters the system: other component of biomass.